Path2Models BMID000000140369: Ascorbate and aldarate metabolism
Organism: Photobacterium profundum SS9
8 reactions and 9 genes.
The model assigns no subsystems; reactions are grouped by the KEGG pathway of their KEGG reaction, so a group may be only a fragment of its pathway. Arrows are two-way because the pipeline did not curate directions.

- H2O + NADP(+) + 2,5-dioxopentanoate <=> 2 H(+) + 2-oxoglutarate + NADPH in the intracellular. 2,5-dioxopentanoate:NADP+ 5-oxidoreductase (EC 1.2.1.-, 1.2.1.26, 1.2.1.3), encoded by PBPRB0309.
- ascorbate + Protein N(pi)-phospho-L-histidine <=> Protein histidine + L-ascorbate-6-phosphate in the intracellular. R07671 (EC 2.7.1.69), encoded by PBPRB0273 or PBPRB0274.
- H2O + L-ascorbate-6-phosphate <=> H(+) + 3-dehydro-L-gulonate 6-phosphate in the intracellular. R07677 (EC 3.1.1.-), encoded by PBPRB0271.
- H(+) + 3-dehydro-L-gulonate 6-phosphate <=> L-xylulose 5-phosphate(2-) + CO(2) in the intracellular. 3-dehydro-L-gulonate-6-phosphate carboxy-lyase (EC 4.1.1.85), encoded by PBPRB0276.
- L-xylulose 5-phosphate(2-) <=> L-ribulose 5-phosphate(2-) in the intracellular. L-ribulose-5-phosphate 3-epimerase (EC 5.-.-.-, 5.1.3.1, 5.1.3.22), encoded by PBPRB0269.
- D-xylulose 5-phosphate(2-) <=> L-ribulose 5-phosphate(2-) in the intracellular. L-ribulose-5-phosphate 4-epimerase (EC 5.1.3.4), encoded by PBPRB0275.
- H2O + UDP-D-glucose(2-) + 2 NAD(+) <=> 3 H(+) + 2 NADH(2-) + UDP-alpha-D-glucuronate(3-) in the intracellular. UDP-glucose:NAD+ 6-oxidoreductase (EC 1.1.1.22), encoded by PBPRA2657 or PBPRA2675.
- 3 H(+) + NADH(2-) + D-glucarate <=> D-glucurono-6,3-lactone + 2 H2O + NAD(+) in the intracellular. D-Glucuronolactone:NAD+ oxidoreductase (EC 1.2.1.3), encoded by PBPRB0309.